One subsystem of Lactobacillus casei 12A (Tjmoutinho/Lactobacillus), a genome-scale metabolic model of Lacticaseibacillus casei 12A: 7 reactions and 5 genes.
The model file names no subsystems; reactions are grouped by the subsystem or pathway that their identifiers have in BiGG, VMH, KEGG or MetaCyc, so a group may be only a fragment of its pathway.

1. UDP-N-acetylmuramoyl-L-alanyl-D-glutamate:L-lysine gamma-ligase (ADP-forming), EC 6.3.2.7
   ATP + L-Lysine + UDP-N-acetylmuramoyl-L-alanyl-D-glutamate <-> ADP + Phosphate + H+ + UDP-N-acetylmuramoyl-L-alanyl-D-glutamyl-L-lysine  (cytosol)
   Genes: 1051650_._8_._peg_._511

2. Undecaprenyl-diphosphate phosphohydrolase, EC 3.6.1.27
   H2O + Bactoprenyl diphosphate -> Phosphate + 2 H+ + Undecaprenylphosphate  (cytosol)
   Genes: 1051650_._8_._peg_._343

3. UDPMurAc(oyl-L-Ala-D-gamma-Glu-L-Lys-D-Ala-D-Ala):undecaprenyl-phosphate phospho-N-acetylmuramoyl-pentapeptide-transferase, EC 2.7.8.13
   Undecaprenylphosphate + UDPMurAc(oyl-L-Ala-D-gamma-Glu-L-Lys-D-Ala-D-Ala) <-> UMP + MurAc(oyl-L-Ala-D-gamma-Glu-L-Lys-D-Ala-D-Ala)-diphospho- undecaprenol  (cytosol)
   Genes: 1051650_._8_._peg_._235

4. UDP-N-acetylmuramoyl-L-alanyl-gamma-D-glutamyl-meso-2,6-diaminopimeloyl-D-alanyl-D-alanine:undecaprenyl-phosphate phospho-N-acetylmuramoyl-pentapeptide-transferase, EC 2.7.8.13
   Undecaprenylphosphate + UDP-N-acetylmuramoyl-L-alanyl-D-glutamyl-6-carboxy-L-lysyl-D-alanyl- D-alanine <-> UMP + Undecaprenyl-diphospho-N-acetylmuramoyl-L-alanyl-D-glutamyl-meso-2-6-diaminopimeloyl-D-alanyl-D-alanine  (cytosol)
   Genes: 1051650_._8_._peg_._235

5. UDP-N-acetyl-D-glucosamine:undecaprenyl-diphospho-N-acetylmuramoyl-L-alanyl-gamma-D-glutamyl-meso-2,6-diaminopimeloyl-D-alanyl-D-alanine 4-beta-N-acetylglucosaminlytransferase, EC 2.4.1.227
   UDP-N-acetylglucosamine + Undecaprenyl-diphospho-N-acetylmuramoyl-L-alanyl-D-glutamyl-meso-2-6-diaminopimeloyl-D-alanyl-D-alanine <-> UDP + Undecaprenyl-diphospho-N-acetylmuramoyl--N-acetylglucosamine-L-ala-D-glu-meso-2-6-diaminopimeloyl-D-ala-D-ala  (cytosol)
   Genes: 1051650_._8_._peg_._233

6. UDP-N-acetyl-D-glucosamine:N-acetyl-alpha-D-muramyl(oyl-L-Ala-gamma-D-Glu-L-Lys-D-Ala-D-Ala)-diphosphoundecaprenol 4-beta-N-acetylglucosaminlytransferase, EC 2.4.1.227
   UDP-N-acetylglucosamine + MurAc(oyl-L-Ala-D-gamma-Glu-L-Lys-D-Ala-D-Ala)-diphospho- undecaprenol <-> UDP + Undecaprenyl-diphospho-N-acetylmuramoyl-(N-acetylglucosamine)-L-alanyl-gamma-D-glutamyl-L-lysyl-D-alanyl-D-alanine  (cytosol)
   Genes: 1051650_._8_._peg_._233

7. Undecaprenyl-diphospho-N-acetylmuramoyl-(N-acetylglucosamine)-L-alanyl-gamma-D-glutamyl-L-lysyl-D-alanyl-D-alanine:ammonia ligase (ADP-forming), EC 6.3.5.-
   ATP + NH3 + Undecaprenyl-diphospho-N-acetylmuramoyl-(N-acetylglucosamine)-L-alanyl-gamma-D-glutamyl-L-lysyl-D-alanyl-D-alanine -> ADP + Phosphate + H+ + Undecaprenyl-diphospho-N-acetylmuramoyl-(N-acetylglucosamine)-L-alanyl-D-isoglutaminyl-L-lysyl-D-alanyl-D-alanine  (cytosol)
   Genes: 1051650_._8_._peg_._149

Genes: 1051650_._8_._peg_._233, 1051650_._8_._peg_._235, 1051650_._8_._peg_._511, 1051650_._8_._peg_._149, 1051650_._8_._peg_._343

Subsystem: Peptidoglycan biosynthesis